Monobactam biosynthesis - Chromobacterium sp. Rain0013
KEGG pathway chru00261
Organism: Chromobacterium sp. Rain0013 (Prokaryotes > Bacteria > Betaproteobacteria > Chromobacterium)
The steps and any description are KEGG's general ones. This genome's genes are matched to them by orthology.
Only part of this genome's gene assignments is listed here.
Class: Metabolism > Biosynthesis of other secondary metabolites

Reactions
- L-Aspartate => 4-Phospho-L-aspartate. ATP + L-Aspartate <=> ADP + 4-Phospho-L-aspartate (R00480, EC 2.7.2.4). Catalysed by aspartate kinase: DXT74_07300.
